Nicotinate and nicotinamide metabolism in Leminorella grimontii ATCC 33999 = DSM 5078
Subsystem of 1005999.13 (emmamglass/ProbioticsAndWomensHealth), a genome-scale metabolic model of Leminorella grimontii ATCC 33999 = DSM 5078. It holds 21 reactions and 28 genes.
The model file names no subsystems; reactions are grouped by the subsystem or pathway that their identifiers have in BiGG, VMH, KEGG or MetaCyc, so a group may be only a fragment of its pathway.
The model names genes by KEGG entries, such as roa:Pd630_LPD07472. These are probably homologs, not this organism's own genes.

1. 2,6-dihydroxypseudooxynicotinehydrolase, EC 3.7.1.-, 3.7.1.19
   2,6-Dihydroxypseudooxynicotine + H2O ⇌ 4-Methylaminobutyrate + 2,6-Dihydroxypyridine + H+  (cytosol)
   Genes: roa:Pd630_LPD07472

2. Nad(P)(+) Transhydrogenase (B-Specific), EC 1.6.1.1, 1.6.1.2, 1.6.1.3
   NAD + NADPH ⇌ NADH + NADP  (cytosol)
   Genes: lri:NCTC12151_01740 or lri:NCTC12151_01739

3. Methylitaconate delta2-delta3-isomerase, EC 5.3.3.6
   Methylitaconate ⇌ Dimethylmaleic acid  (cytosol)
   Genes: dku:Desku_3124

4. NAD diphosphatase, EC 3.6.1.22, 3.6.1.9
   H2O + NAD → AMP + 2 H+ + Nicotinamide ribonucleotide  (cytosol)
   Genes: mpa:MAP_3299c or lri:NCTC12151_00414 or lri:NCTC12151_02417

5. Nicotinamide-D-ribonucleotide amidohydrolase, EC 3.5.1.42
   Nicotinamide ribonucleotide + H2O ⇌ Nicotinate ribonucleotide + NH3  (cytosol)
   Genes: swd:Swoo_0325 or lri:NCTC12151_01124

6. Nicotinate D-ribonucleotide phosphohydrolase, EC 3.1.3.5
   H2O + Nicotinate ribonucleotide → Nicotinate D-ribonucleoside + Phosphate  (cytosol)
   Genes: bana:BARAN1_0251 or lri:NCTC12151_02064 or pfq:QQ39_05500 or acel:acsn021_34180

7. Nicotinate D-ribonucleoside:orthophosphate ribosyltransferase, EC 2.4.2.1
   Nicotinate D-ribonucleoside + Phosphate ⇌ H+ + Niacin + Ribose 1-phosphate  (cytosol)
   Genes: apv:Apar_0977

8. Nicotinamidase, EC 3.5.1.19, 3.5.1.4
   H2O + Nicotinamide ⇌ Niacin + NH3  (cytosol)
   Genes: teu:TEU_04895

9. Nicotinate Phosphoribosyltransferase, EC 2.4.2.11
   PPi + Nicotinate ribonucleotide ⇌ PRPP + Niacin  (cytosol)
   Genes: lri:NCTC12151_01441 or aaxa:NCTC10138_01451

10. Nicotinamide-D-Ribonucleotide:Diphosphate Phospho-Alpha-D-Ribosyltransferase, EC 2.4.2.12
   PRPP + Nicotinamide → PPi + Nicotinamide ribonucleotide  (cytosol)
   Genes: lri:NCTC12151_03652

11. Nicotinamide ribonucleotide phosphohydrolase, EC 3.1.3.5
   H2O + Nicotinamide ribonucleotide ⇌ Phosphate + N-Ribosylnicotinamide  (cytosol)
   Genes: bana:BARAN1_0251 or lri:NCTC12151_02064 or pfq:QQ39_05500 or acel:acsn021_34180

12. N-ribosylnicotinamide ribohydrolase, EC 3.2.2.-, 3.2.2.1
   N-Ribosylnicotinamide + H2O → Nicotinamide + beta-D-Ribofuranose + H+  (cytosol)
   Genes: ppe:PEPE_0161 or lri:NCTC12151_01619 or sfo:Z042_13785

13. N-Ribosylnicotinamide:orthophosphate ribosyltransferase, EC 2.4.2.1
   Phosphate + N-Ribosylnicotinamide ⇌ H+ + Nicotinamide + Ribose 1-phosphate  (cytosol)
   Genes: apv:Apar_0977

14. Atp:Nicotinamide-Nucleotide Adenylyltransferase, Nucleus, EC 2.7.7.1, 2.7.7.18
   ATP + Nicotinamide ribonucleotide ⇌ NAD + PPi  (cytosol)
   Genes: lri:NCTC12151_03650 or bdq:CIK05_15660 or lri:NCTC12151_02243

15. Deamino-NAD+ nucleotidohydrolase, EC 3.6.1.22, 3.6.1.9
   Deamido-NAD + H2O ⇌ AMP + 2 H+ + Nicotinate ribonucleotide  (cytosol)
   Genes: mpa:MAP_3299c or lri:NCTC12151_00414 or lri:NCTC12151_02417

16. Atp:Nicotinamide-Nucleotide Adenylyltransferase, Nucleus, EC 2.7.7.1, 2.7.7.18
   ATP + Nicotinate ribonucleotide → PPi + Deamido-NAD  (cytosol)
   Genes: lri:NCTC12151_03650 or bdq:CIK05_15660 or lri:NCTC12151_02243

17. Nad(+) Synthase (Glutamine-Hydrolysing), EC 6.3.5.1
   H2O + ATP + L-Glutamine + Deamido-NAD → NAD + PPi + AMP + L-Glutamate + 2 H+  (cytosol)
   Genes: lri:NCTC12151_00853

18. L-aspartate:NADP+ oxidoreductase (deaminating), EC 1.4.1.21
   NADP + L-Aspartate ⇌ NADPH + H+ + Iminoaspartate  (cytosol)
   Genes: lri:NCTC12151_00054

19. Quinolinate Synthase, EC 2.5.1.72
   Glycerone-phosphate + Iminoaspartate → Quinolinate + 2 H2O + Phosphate + H+  (cytosol)
   Genes: saga:M5M_19155

20. L-aspartate:NAD+ oxidoreductase (deaminating), EC 1.4.1.21
   NAD + L-Aspartate ⇌ NADH + H+ + Iminoaspartate  (cytosol)
   Genes: lri:NCTC12151_00054

21. Rxnbwi-19.X, EC 2.7.1.23
   ATP + NAD ⇌ NADP + ADP + H+  (cytosol)
   Genes: lri:NCTC12151_02438

Genes: ppe:PEPE_0161, lri:NCTC12151_01619, sfo:Z042_13785, roa:Pd630_LPD07472, saga:M5M_19155, swd:Swoo_0325, lri:NCTC12151_01124, teu:TEU_04895, lri:NCTC12151_01740, lri:NCTC12151_01739, bana:BARAN1_0251, lri:NCTC12151_02064, pfq:QQ39_05500, acel:acsn021_34180, dku:Desku_3124, mpa:MAP_3299c, lri:NCTC12151_00414, lri:NCTC12151_02417, lri:NCTC12151_03652, lri:NCTC12151_00054, lri:NCTC12151_03650, bdq:CIK05_15660, lri:NCTC12151_02243, lri:NCTC12151_00853, lri:NCTC12151_02438, apv:Apar_0977, lri:NCTC12151_01441, aaxa:NCTC10138_01451